blankName (saracardoso/Metabolic_Models): Fatty acid oxidation (part 2 of 3)
Organism: Homo sapiens
455 reactions and 65 genes.

- FAD + H2O + stearoyl-CoA → FADH2 + (S)-3-Hydroxyoctadecanoyl Coenzyme A in the mitochondria. Fatty Acid Beta Oxidation (C18->C18Oh), Mitochondrial, encoded by ACADVL and HADHA. PMID 11751554.
- (S)-3-Hydroxyoctadecanoyl Coenzyme A [mitochondria] ⇌ (S)-3-Hydroxyoctadecanoyl Coenzyme A [cytosol]. Transport of (S)-3-Hydroxyoctadecanoyl Coenzyme A from Mitochondria into the Cytosol, encoded by DBI. PMID 20511713, 11859412, 16908521, 8001684.
- CoA + dihomo-gamma-linolenoyl-CoA + FAD + H2O + NAD+ → acetyl-CoA + FADH2 + gamma-linolenoyl-CoA + H+ + NADH in the mitochondria. Beta Oxidation of Fatty Acid (EC 4.2.1.74), encoded by ACADM or ACADS.
- 5 CoA + gamma-linolenoyl-CoA + 5 H2O + 5 NAD+ + 2 O2 → 5 acetyl-CoA + 5 H+ + 2 H2O2 + 5 NADH + octanoyl-CoA in the mitochondria. Beta Oxidation of Fatty Acid (EC 4.2.1.74), encoded by ACADM or ACADS.
- CoA + FAD + gamma-linolenoyl-CoA + H2O + NAD+ → acetyl-CoA + FADH2 + H+ + NADH + 4,7,10-Hexadecatrienoyl Coenzyme A in the mitochondria. Fatty Acid Beta Oxidation (C18:3->C16:3), Mitochondrial, encoded by ACADVL and HADHA and HADHB. PMID 20195903, 20490924, 17143551.
- FAD + 4,7,10-Hexadecatrienoyl Coenzyme A → FADH2 + 2,4,7,10-Hexadecatetraenoyl Coenzyme A in the mitochondria. Fatty Acid Beta Oxidation (C16:3->C16:4), Mitochondrial, encoded by ACADVL. PMID 17374501.
- H+ + NADPH + 2,4,7,10-Hexadecatetraenoyl Coenzyme A → NADP+ + 3,7,10-Hexadecatrienoyl Coenzyme A in the mitochondria. Fatty Acid Beta Oxidation (C16:4->C16:3), Mitochondrial, encoded by DECR1. PMID 7818482.
- 3,7,10-Hexadecatrienoyl Coenzyme A → 2,7,10-Hexadecatrienoyl Coenzyme A in the mitochondria. Isomerization (C16:3), Mitochondrial, encoded by ECI1. PMID 15351645.
- CoA + H2O + NAD+ + 2,7,10-Hexadecatrienoyl Coenzyme A → acetyl-CoA + H+ + NADH + 5,8-Tetradecadienoyl Coenzyme A in the mitochondria. Fatty Acid Beta Oxidation (C16:3->C14:2), Mitochondrial, encoded by HADHA and HADHB. PMID 20195903, 20490924, 17143551.
- CoA + FAD + H2O + NAD+ + 5,8-Tetradecadienoyl Coenzyme A → acetyl-CoA + FADH2 + H+ + NADH + 3,6-Dodecadienoyl Coenzyme A in the mitochondria. Fatty Acid Beta Oxidation (C14:2->C12:2), Mitochondrial, encoded by ACADVL and HADHA and HADHB. PMID 20195903, 20490924, 17143551.
- 3,6-Dodecadienoyl Coenzyme A → 2,6-Dodecadienoyl Coenzyme A in the mitochondria. Isomerization (C12:2), Mitochondrial, encoded by ECI1. PMID 15351645.
- CoA + H2O + NAD+ + 2,6-Dodecadienoyl Coenzyme A → 4-cis-decenoyl-CoA + acetyl-CoA + H+ + NADH in the mitochondria. Fatty Acid Beta Oxidation (C12:2->C10:1), Mitochondrial, encoded by ECHS1 and HADH and ACAA2. PMID 20195903, 20490924, 17143551.
- 4-cis-decenoyl-CoA + O2 → 2-trans-4-cis-decadienoyl-CoA + H2O2 in the mitochondria. Acyl Coenzyme A Oxidase (EC 1.3.3.6), encoded by ACOX1. PMID 11356164, 7775433.
- 2-trans-4-cis-decadienoyl-CoA + H+ + NADPH → NADP+ + trans-3-decenoyl-CoA in the mitochondria. Reduction (C10:2->C10:1), Mitochondrial, encoded by DECR1. PMID 7818482.
- (8Z,11Z,14Z,17Z)-eicosatetraenoyl-CoA + CoA + FAD + H2O + NAD+ → (6Z,9Z,12Z,15Z)-octadecatetraenoyl-CoA + acetyl-CoA + FADH2 + H+ + NADH in the mitochondria. Beta Oxidation Fatty Acid (EC 4.2.1.74), encoded by ACADM or ACADS.
- (6Z,9Z,12Z,15Z)-octadecatetraenoyl-CoA + 5 CoA + FAD + 5 H2O + 5 NAD+ → 5 acetyl-CoA + FADH2 + 5 H+ + 5 NADH + octanoyl-CoA in the mitochondria. Beta Oxidation of Fatty Acid (EC 4.2.1.74), encoded by ACADM or ACADS.
- (6Z,9Z,12Z,15Z)-octadecatetraenoyl-CoA + CoA + FAD + H2O + NAD+ → acetyl-CoA + FADH2 + H+ + NADH + 4,7,10,13-Hexadecatetraenoyl Coenzyme A in the mitochondria. Fatty Acid Beta Oxidation (C18:4->C16:4), Mitochondrial, encoded by ACADVL and HADHA and HADHB. PMID 20195903, 20490924, 17143551.
- FAD + 4,7,10,13-Hexadecatetraenoyl Coenzyme A → FADH2 + 2,4,7,10,13-Hexadecapentaenoyl Coenzyme A in the mitochondria. Fatty Acid Beta Oxidation (C16:4->C16:5), Mitochondrial, encoded by ACADVL. PMID 17374501.
- H+ + NADPH + 2,4,7,10,13-Hexadecapentaenoyl Coenzyme A → NADP+ + 3,7,10,13-Hexadecatetraenoyl Coenzyme A in the mitochondria. Fatty Acid Beta Oxidation (C16:5->C16:4), Mitochondrial, encoded by DECR1. PMID 7818482.
- 3,7,10,13-Hexadecatetraenoyl Coenzyme A → 2,7,10,13-Hexadecatetraenoyl Coenzyme A in the mitochondria. Isomerization (C16:4), Mitochondrial, encoded by ECI1. PMID 15351645.
- CoA + H2O + NAD+ + 2,7,10,13-Hexadecatetraenoyl Coenzyme A → acetyl-CoA + H+ + NADH + 5,8,11-Tetradecatrienoyl Coenzyme A in the mitochondria. Fatty Acid Beta Oxidation (C16:4->C14:3), Mitochondrial, encoded by HADHA and HADHB. PMID 20195903, 20490924, 17143551.
- (7Z,10Z,13Z,16Z)-docosatetraenoyl-CoA + CoA + FAD + H2O + NAD+ → acetyl-CoA + arachidonyl-CoA + FADH2 + H+ + NADH in the mitochondria. Beta Oxidation of Long Chain Fatty Acid (EC 4.2.1.74), encoded by ACADM or ACADS.
- arachidonyl-CoA + 9 CoA + 5 FAD + 9 H2O + 9 NAD+ → 10 acetyl-CoA + 5 FADH2 + 9 H+ + 9 NADH in the mitochondria. Beta Oxidation of Long Chain Fatty Acid (EC 1.3.99.3), encoded by ACADM or ACADS. PMID 2565344, 3035565.
- (4Z,7Z,10Z,13Z,16Z)-docosapentaenoyl-CoA + CoA + H2O + NAD+ + O2 → (5Z,8Z,11Z,14Z,17Z)-eicosapentaenoyl-CoA + acetyl-CoA + H+ + H2O2 + NADH in the mitochondria. Beta Oxidation of Long Chain Fatty Acid (EC 4.2.1.74), encoded by ACADM or ACADS.
- (5Z,8Z,11Z,14Z,17Z)-eicosapentaenoyl-CoA + CoA + H2O + NAD+ → (6Z,9Z,12Z,15Z)-octadecatetraenoyl-CoA + acetyl-CoA + H+ + NADH in the mitochondria. Beta Oxidation of Fatty Acid (EC 4.2.1.74), encoded by ACADM or ACADS.
- (4Z,7Z,10Z,13Z,16Z,19Z)-docosahexaenoyl-CoA + CoA + H2O + NAD+ → (5Z,8Z,11Z,14Z,17Z)-eicosapentaenoyl-CoA + acetyl-CoA + H+ + NADH in the mitochondria. Beta Oxidation of Long Chain Fatty Acid (EC 4.2.1.74), encoded by ACADM or ACADS. PMID 2565344, 3035565.
- (15Z)-tetracosenoyl-CoA + 3 CoA + 3 H2O + 3 NAD+ + 3 O2 → 3 acetyl-CoA + 3 H+ + 3 H2O2 + 3 NADH + oleoyl-CoA in the peroxisome. Beta Oxidation of Long Chain Fatty Acid (EC 4.2.1.74), encoded by (ACAA1 and HSD17B4 and ACOX1) or (ACAA1 and EHHADH and ACOX1).
- 3-oxo-all-cis-6,9,12,15,18-tetracosapentaenoyl-CoA + CoA + 2 H+ ⇌ acetyl-CoA + (7Z,10Z,13Z,16Z)-docosatetraenoyl-CoA in the peroxisome. Acetyl Coenzyme A C-Acyltransferase (EC 2.3.1.16), encoded by ACAA1. PMID 11734209.
- CoA + H2O + NAD+ + O2 + (7Z,10Z,13Z,16Z)-docosatetraenoyl-CoA → acetyl-CoA + arachidonyl-CoA + H+ + H2O2 + NADH in the peroxisome. Beta Oxidation of Long Chain Fatty Acid (EC 4.2.1.74), encoded by (ACAA1 and HSD17B4 and ACOX1) or (ACAA1 and EHHADH and ACOX1).
- arachidonyl-CoA + L-carnitine → CoA + arachidonyl-carnitine in the peroxisome. Palmitoyl Coenzyme A:L-Carnitine O-Palmitoyltransferase (EC 2.3.1.21), encoded by CPT1A and CPT2. PMID 1735445, 1988962, 2355017, 6361812, 7892212. Closed in the default model.
- (9Z,12Z,15Z,18Z)-tetracosatetraenoyl-CoA + CoA + H2O + NAD+ + O2 → acetyl-CoA + H+ + H2O2 + NADH + (7Z,10Z,13Z,16Z)-docosatetraenoyl-CoA in the peroxisome. Beta Oxidation of Long Chain Fatty Acid (EC 4.2.1.74), encoded by (ACAA1 and HSD17B4 and ACOX1) or (ACAA1 and EHHADH and ACOX1).
- (9Z,12Z,15Z,18Z,21Z)-tetracosapentaenoyl-CoA + CoA + H2O + NAD+ + O2 → acetyl-CoA + H+ + H2O2 + NADH + (7Z,10Z,13Z,16Z,19Z)-docosapentaenoyl-CoA in the peroxisome. Beta Oxidation of Long Chain Fatty Acid (EC 4.2.1.74), encoded by (ACAA1 and HSD17B4 and ACOX1) or (ACAA1 and EHHADH and ACOX1).
- (6Z,9Z,12Z,15Z,18Z)-tetracosapentaenoyl-CoA + CoA + H2O + NAD+ + O2 → (4Z,7Z,10Z,13Z,16Z)-docosapentaenoyl-CoA + acetyl-CoA + H+ + H2O2 + NADH in the peroxisome. Beta Oxidation of Long Chain Fatty Acid (EC 4.2.1.74), encoded by (ACAA1 and HSD17B4 and ACOX1) or (ACAA1 and EHHADH and ACOX1).
- (4Z,7Z,10Z,13Z,16Z)-docosapentaenoyl-CoA + CoA + H2O + NAD+ + O2 → acetyl-CoA + H+ + H2O2 + NADH + (5Z,8Z,11Z,14Z,17Z)-eicosapentaenoyl-CoA in the peroxisome. Beta Oxidation of Long Chain Fatty Acid (EC 4.2.1.74), encoded by (ACAA1 and HSD17B4 and ACOX1) or (ACAA1 and EHHADH and ACOX1).
- CoA + H2O + NAD+ + (5Z,8Z,11Z,14Z,17Z)-eicosapentaenoyl-CoA → acetyl-CoA + H+ + NADH + (6Z,9Z,12Z,15Z)-octadecatetraenoyl-CoA in the peroxisome. Beta Oxidation of Long Chain Fatty Acid (EC 4.2.1.74), encoded by (ACAA1 and EHHADH and ACOX1) or (ACAA1 and HSD17B4 and ACOX1).
- 5 CoA + 5 H2O + 5 NAD+ + O2 + (6Z,9Z,12Z,15Z)-octadecatetraenoyl-CoA → 5 acetyl-CoA + 5 H+ + H2O2 + 5 NADH + octanoyl-CoA in the peroxisome. Beta Oxidation of Long Chain Fatty Acid (EC 4.2.1.74), encoded by (ACAA1 and HSD17B4 and ACOX1) or (ACAA1 and EHHADH and ACOX1).
- CoA + H2O + NAD+ + O2 + octanoyl-CoA → acetyl-CoA + H+ + H2O2 + hexanoyl-CoA + NADH in the peroxisome. Fatty Acid Beta Oxidation (C8->C6), Peroxisomal, encoded by ACAA1 and EHHADH and HSD17B4 and ACOX1. PMID 11411544.
- CoA + H2O + hexanoyl-CoA + NAD+ + O2 → acetyl-CoA + butyryl-CoA + H+ + H2O2 + NADH in the peroxisome. Fatty Acid Beta Oxidation (C6->C4), Peroxisomal, encoded by ACAA1 and EHHADH and HSD17B4 and ACOX1. PMID 11356164.
- H2O + hexanoyl-CoA → CoA + H+ + Hexanoate (N-C6:0) in the peroxisome. Acylcoa Hydrolase, Peroxisome, no gene assigned. Closed in the default model.
- CoA + H2O + NAD+ + O2 + (6Z,9Z,12Z,15Z)-octadecatetraenoyl-CoA → acetyl-CoA + H+ + H2O2 + NADH + 4,7,10,13-Hexadecatetraenoyl Coenzyme A in the peroxisome. Fatty Acid Beta Oxidation (C18:4->C16:4), Peroxisomal, encoded by ACAA1 and EHHADH and HSD17B4 and ACOX1. PMID 20558530.
- O2 + 4,7,10,13-Hexadecatetraenoyl Coenzyme A → H2O2 + 2,4,7,10,13-Hexadecapentaenoyl Coenzyme A in the peroxisome. Fatty Acid Beta Oxidation (C16:4->C16:5), Peroxisomal, encoded by ACOX1. PMID 18536048, 17458872.
- H+ + NADPH + 2,4,7,10,13-Hexadecapentaenoyl Coenzyme A → NADP+ + 3,7,10,13-Hexadecatetraenoyl Coenzyme A in the peroxisome. Fatty Acid Beta Oxidation (C16:5->C16:4), Peroxisomal, encoded by DECR2. PMID 11514237.
- 3,7,10,13-Hexadecatetraenoyl Coenzyme A → 2,7,10,13-Hexadecatetraenoyl Coenzyme A in the peroxisome. Isomerization (C16:4), Peroxisomal, encoded by EHHADH or ECI2. PMID 1495956, 2303409, 10419495, 3582650.
- CoA + H2O + NAD+ + 2,7,10,13-Hexadecatetraenoyl Coenzyme A → acetyl-CoA + H+ + NADH + 5,8,11-Tetradecatrienoyl Coenzyme A in the peroxisome. Fatty Acid Beta Oxidation (C16:4->C14:3), Peroxisomal, encoded by ACAA1 and EHHADH and HSD17B4. PMID 7876265, 20558530.
- CoA + H2O + NAD+ + O2 + 5,8,11-Tetradecatrienoyl Coenzyme A → acetyl-CoA + H+ + H2O2 + NADH + 3,6,9-Dodecatrienoyl Coenzyme A in the peroxisome. Fatty Acid Beta Oxidation (C14:3->C12:3), Peroxisomal, encoded by ACAA1 and EHHADH and HSD17B4 and ACOX1. PMID 20558530.
- 3,6,9-Dodecatrienoyl Coenzyme A → 2,6,9-Dodecatrienoyl Coenzyme A in the peroxisome. Isomerization (C12:3), Peroxisomal, encoded by EHHADH or ECI2. PMID 1495956, 2303409, 10419495, 3582650.
- CoA + H2O + NAD+ + 2,6,9-Dodecatrienoyl Coenzyme A → acetyl-CoA + H+ + NADH + 4,7-Decadienoyl Coenzyme A in the peroxisome. Fatty Acid Beta Oxidation (C12:3->C10:2), Peroxisomal, encoded by ACAA1 and EHHADH and HSD17B4. PMID 20558530, 20064629.
- O2 + 4,7-Decadienoyl Coenzyme A → H2O2 + 2,4,7-Decatrienoyl Coenzyme A in the peroxisome. Fatty Acid Beta Oxidation (C10:2->C10:3), Peroxisomal, encoded by ACOX1. PMID 18536048, 17458872.
- H+ + NADPH + 2,4,7-Decatrienoyl Coenzyme A → NADP+ + 3,7-Decadienoyl Coenzyme A in the peroxisome. Fatty Acid Beta Oxidation (C10:3->C10:2), Peroxisomal, encoded by DECR2. PMID 11514237.
- 3,7-Decadienoyl Coenzyme A → 2,7-Decadienoyl Coenzyme A in the peroxisome. Isomerization (C10:2), Peroxisomal, encoded by EHHADH or ECI2. PMID 1495956, 2303409, 10419495, 3582650.
- CoA + H2O + NAD+ + 2,7-Decadienoyl Coenzyme A → acetyl-CoA + H+ + NADH + 5-Octenoyl Coenzyme A in the peroxisome. Fatty Acid Beta Oxidation (C10:2->C8:1), Peroxisomal, encoded by ACAA1 and EHHADH and HSD17B4. PMID 20558530.
- CoA + H2O + NAD+ + O2 + 5-Octenoyl Coenzyme A → acetyl-CoA + H+ + H2O2 + NADH + 3-Hexenoyl Coenzyme A in the peroxisome. Fatty Acid Beta Oxidation (C8:1->C6:1), Peroxisomal, encoded by ACAA1 and EHHADH and HSD17B4 and ACOX1. PMID 20558530.
- 3-Hexenoyl Coenzyme A → (2E)-hexenoyl-CoA in the peroxisome. Isomerization (C6:1), Peroxisomal, encoded by EHHADH or ECI2. PMID 1495956, 2303409, 10419495, 3582650.
- (2E)-hexenoyl-CoA + CoA + H2O + NAD+ → acetyl-CoA + butyryl-CoA + H+ + NADH in the peroxisome. Fatty Acid Beta Oxidation (C6:1->C4:0), Peroxisomal, encoded by ACAA1 and EHHADH and HSD17B4. PMID 20064629.
- (4Z,7Z,10Z,13Z,16Z)-docosapentaenoyl-CoA + O2 → H2O2 + 2,4,7,10,13,16-Docosahexenoyl Coenzyme A in the peroxisome. Fatty Acid Beta Oxidation (C22:5->C22:6), Peroxisomal, encoded by ACOX1. PMID 18536048, 17458872.
- H+ + NADPH + 2,4,7,10,13,16-Docosahexenoyl Coenzyme A → NADP+ + 3,7,10,13,16-Docosapentenoyl Coenzyme A in the peroxisome. Fatty Acid Beta Oxidation (C22:6->C22:5), Peroxisomal, encoded by DECR2. PMID 11514237.
- 3,7,10,13,16-Docosapentenoyl Coenzyme A → 2,7,10,13,16-Docosapentenoyl Coenzyme A in the peroxisome. Isomerization (C22:5), Peroxisomal, encoded by EHHADH or ECI2. PMID 1495956, 2303409, 10419495, 3582650.
- CoA + H2O + NAD+ + 2,7,10,13,16-Docosapentenoyl Coenzyme A → acetyl-CoA + H+ + NADH + 5,8,11,14-Eicosatetraenoyl Coenzyme A in the peroxisome. Fatty Acid Beta Oxidation (C22:5->C20:4), Peroxisomal, encoded by ACAA1 and EHHADH and HSD17B4. PMID 20064629.
- O2 + 5,8,11,14-Eicosatetraenoyl Coenzyme A → H2O2 + 2,5,8,11,14-Eicosapentaenoyl Coenzyme A in the peroxisome. Fatty Acid Beta Oxidation (C20:4->C20:5), Peroxisomal, encoded by ACOX1. PMID 18536048, 17458872.
- CoA + H2O + NAD+ + 2,5,8,11,14-Eicosapentaenoyl Coenzyme A → acetyl-CoA + H+ + NADH + 3,6,9,12-Octadecatetraenoyl Coenzyme A in the peroxisome. Fatty Acid Beta Oxidation (C20:5->C18:4), Peroxisomal, encoded by ACAA1 and EHHADH and HSD17B4. PMID 20064629.
- 3,6,9,12-Octadecatetraenoyl Coenzyme A → 2,6,9,12-Octadecatetraenoyl Coenzyme A in the peroxisome. Isomerization (C18:4), Peroxisomal, encoded by EHHADH or ECI2. PMID 1495956, 2303409, 10419495, 3582650.
- CoA + H2O + NAD+ + 2,6,9,12-Octadecatetraenoyl Coenzyme A → acetyl-CoA + H+ + NADH + 4,7,10-Hexadecatrienoyl Coenzyme A in the peroxisome. Fatty Acid Beta Oxidation (C18:4->C16:3), Peroxisomal, encoded by ACAA1 and EHHADH and HSD17B4. PMID 20064629.
- O2 + 4,7,10-Hexadecatrienoyl Coenzyme A → H2O2 + 2,4,7,10-Hexadecatetraenoyl Coenzyme A in the peroxisome. Fatty Acid Beta Oxidation (C16:3->C16:4), Peroxisomal, encoded by ACOX1. PMID 18536048, 17458872.
- H+ + NADPH + 2,4,7,10-Hexadecatetraenoyl Coenzyme A → NADP+ + 3,7,10-Hexadecatrienoyl Coenzyme A in the peroxisome. Fatty Acid Beta Oxidation (C16:4->C16:3), Peroxisomal, encoded by DECR2. PMID 11514237.
- 3,7,10-Hexadecatrienoyl Coenzyme A → 2,7,10-Hexadecatrienoyl Coenzyme A in the peroxisome. Isomerization (C16:3), Peroxisomal, encoded by EHHADH or ECI2. PMID 1495956, 2303409, 10419495, 3582650.
- CoA + H2O + NAD+ + 2,7,10-Hexadecatrienoyl Coenzyme A → acetyl-CoA + H+ + NADH + 5,8-Tetradecadienoyl Coenzyme A in the peroxisome. Fatty Acid Beta Oxidation (C16:3->C14:2), Peroxisomal, encoded by ACAA1 and EHHADH and HSD17B4. PMID 20558530.
- CoA + H2O + NAD+ + O2 + 5,8-Tetradecadienoyl Coenzyme A → acetyl-CoA + H+ + H2O2 + NADH + 3,6-Dodecadienoyl Coenzyme A in the peroxisome. Fatty Acid Beta Oxidation (C14:2->C12:2), Peroxisomal, encoded by ACAA1 and EHHADH and HSD17B4 and ACOX1. PMID 20558530.
- 3,6-Dodecadienoyl Coenzyme A → 2,6-Dodecadienoyl Coenzyme A in the peroxisome. Isomerization (C12:2), Peroxisomal, encoded by EHHADH or ECI2. PMID 1495956, 2303409, 10419495, 3582650.
- CoA + H2O + NAD+ + 2,6-Dodecadienoyl Coenzyme A → 4-cis-decenoyl-CoA + acetyl-CoA + H+ + NADH in the peroxisome. Fatty Acid Beta Oxidation (C12:2->C10:1), Peroxisomal, encoded by ACAA1 and EHHADH and HSD17B4. PMID 20558530.
- 4-cis-decenoyl-CoA + FAD → 2-trans-4-cis-decadienoyl-CoA + FADH2 in the peroxisome. RE1519X (EC 1.3.99.13), encoded by ACOX3 or ACOX1. PMID 10407780, 11356167, 8973539. Closed in the default model.
- 2-trans-4-cis-decadienoyl-CoA + H+ + NADPH → NADP+ + trans-3-decenoyl-CoA in the peroxisome. Fatty Acid Beta Oxidation (C10:2->C10:1), Peroxisomal, encoded by DECR2. PMID 11514237. Closed in the default model.
- 4-cis-decenoyl-CoA + O2 → 2-trans-4-cis-decadienoyl-CoA + H2O2 in the peroxisome. Fatty Acid Beta Oxidation (C10:1->C10:2), Peroxisomal, encoded by ACOX1. PMID 18536048, 17458872.
- (6Z,9Z,12Z,15Z,18Z,21Z)-tetracosahexaenoyl-CoA + CoA + H2O + NAD+ + O2 → (4Z,7Z,10Z,13Z,16Z,19Z)-docosahexaenoyl-CoA + acetyl-CoA + H+ + H2O2 + NADH in the peroxisome. Beta Oxidation of Long Chain Fatty Acid (EC 4.2.1.74), encoded by (ACAA1 and HSD17B4 and ACOX1) or (ACAA1 and EHHADH and ACOX1).
- (4Z,7Z,10Z,13Z,16Z,19Z)-docosahexaenoyl-CoA + CoA + H2O + NAD+ → acetyl-CoA + H+ + NADH + (5Z,8Z,11Z,14Z,17Z)-eicosapentaenoyl-CoA in the peroxisome. Beta Oxidation of Long Chain Fatty Acid (EC 4.2.1.74), encoded by (ACAA1 and HSD17B4 and ACOX1) or (ACAA1 and EHHADH and ACOX1).
- CoA + H2O + hexacosanoyl-CoA + NAD+ + O2 → acetyl-CoA + H+ + H2O2 + NADH + tetracosanoyl-CoA in the peroxisome. Beta Oxidation of Long Chain Fatty Acid (EC 4.2.1.74), encoded by (ACAA1 and HSD17B4 and ACOX1) or (ACAA1 and EHHADH and ACOX1).
- 2 CoA + 2 H2O + 2 NAD+ + 2 O2 + tetracosanoyl-CoA → 2 acetyl-CoA + eicosanoyl-CoA + 2 H+ + 2 H2O2 + 2 NADH in the peroxisome. Beta Oxidation of Long Chain Fatty Acid (EC 4.2.1.74), encoded by (ACAA1 and HSD17B4 and ACOX1) or (ACAA1 and EHHADH and ACOX1).
- CoA + eicosanoyl-CoA + H2O + NAD+ + O2 → acetyl-CoA + H+ + H2O2 + NADH + stearoyl-CoA in the peroxisome. Beta Oxidation of Long Chain Fatty Acid (EC 4.2.1.74), encoded by (ACAA1 and HSD17B4 and ACOX1) or (ACAA1 and EHHADH and ACOX1).
- CoA + H2O + NAD+ + O2 + stearoyl-CoA → acetyl-CoA + H+ + H2O2 + NADH + palmitoyl-CoA in the peroxisome. Beta Oxidation of Long Chain Fatty Acid (EC 2.3.1.16), encoded by (ACAA1 and HSD17B4 and ACOX1) or (ACAA1 and EHHADH and ACOX1).
- 4 CoA + 4 H2O + 4 NAD+ + 4 O2 + palmitoyl-CoA → 4 acetyl-CoA + 4 H+ + 4 H2O2 + 4 NADH + octanoyl-CoA in the peroxisome. Beta Oxidation of Long Chain Fatty Acid (EC 4.2.1.74), encoded by (ACAA1 and HSD17B4 and ACOX1) or (ACAA1 and EHHADH and ACOX1).
- L-carnitine + palmitoyl-CoA → CoA + L-palmitoylcarnitine in the peroxisome. Palmitoyl Coenzyme A:L-Carnitine O-Palmitoyltransferase (EC 2.3.1.21), encoded by CPT1A and CPT2. PMID 1735445, 1988962, 2355017, 6361812, 7892212. Closed in the default model.
- CoA + H2O + NAD+ + O2 + palmitoyl-CoA → acetyl-CoA + H+ + H2O2 + myristoyl-CoA + NADH in the peroxisome. Fatty Acid Beta Oxidation (C16->C14), Peroxisomal, encoded by ACAA1 and EHHADH and HSD17B4 and ACOX1. PMID 11411544, 7876265.
- CoA + H2O + myristoyl-CoA + NAD+ + O2 → acetyl-CoA + H+ + H2O2 + lauroyl-CoA + NADH in the peroxisome. Fatty Acid Beta Oxidation (C14->C12), Peroxisomal, encoded by ACAA1 and EHHADH and HSD17B4 and ACOX1. PMID 11411544.
- CoA + H2O + lauroyl-CoA + NAD+ + O2 → acetyl-CoA + decanoyl-CoA + H+ + H2O2 + NADH in the peroxisome. Fatty Acid Beta Oxidation (C12->C10), Peroxisomal, encoded by ACAA1 and EHHADH and HSD17B4 and ACOX1. PMID 11411544.
- CoA + decanoyl-CoA + H2O + NAD+ + O2 → acetyl-CoA + H+ + H2O2 + NADH + octanoyl-CoA in the peroxisome. Fatty Acid Beta Oxidation (C10->C8), Peroxisomal, encoded by ACAA1 and EHHADH and HSD17B4 and ACOX1. PMID 11411544.
- CoA + H2O + NAD+ + O2 + tetracosanoyl-CoA → acetyl-CoA + docosanoyl-CoA + H+ + H2O2 + NADH in the peroxisome. Fatty Acid Beta Oxidation (C24->C22), Peroxisomal, encoded by ACAA1 and EHHADH and HSD17B4 and ACOX1. PMID 2117919.
- CoA + docosanoyl-CoA + H2O + NAD+ + O2 → acetyl-CoA + eicosanoyl-CoA + H+ + H2O2 + NADH in the peroxisome. Fatty Acid Beta Oxidation (C22->C20), Peroxisomal, encoded by ACAA1 and EHHADH and HSD17B4 and ACOX1. PMID 11124748.
- heptadecanoylcarnitine [cytosol] ⇌ heptadecanoylcarnitine [mitochondria]. Heptadecanoate Transport into the Mitochondria (EC 1.1.1.88), encoded by SLC25A20. PMID 14598172.
- cholesterol + PC-LD pool → cholesterol-ester pool + 2-lysolecithin pool in the extracellular. Lecithin-Cholesterol Acyltransferase (EC 2.3.1.43), encoded by LCAT. PMID 11435418, 11966470.
- (6Z,9Z)-octadecadienoylcarnitine [cytosol] ⇌ (6Z,9Z)-octadecadienoylcarnitine [mitochondria]. Transport into the Mitochondria (Carnitine) (EC 4.4.1.5), encoded by SLC25A20.
- linoleic-carnitine [cytosol] ⇌ linoleic-carnitine [mitochondria]. Transport into the Mitochondria (Carnitine), encoded by SLC25A20.
- gamma-linolenoylcarnitine [cytosol] ⇌ gamma-linolenoylcarnitine [mitochondria]. Transport into the Mitochondria (Carnitine), encoded by SLC25A20.
- O-propanoylcarnitine [peroxisome] → O-propanoylcarnitine [cytosol]. Transport into the Cytosol from Peroxisome (Carnitine), no gene assigned. PMID 7654220. Closed in the default model.
- O-propanoylcarnitine [cytosol] → O-propanoylcarnitine [mitochondria]. Transport into the Mitochondria from Cytosol (Carnitine), encoded by SLC25A20. PMID 7654220. Closed in the default model.
- pentadecanoylcarnitine [cytosol] ⇌ pentadecanoylcarnitine [mitochondria]. Pentadecanoate Transport into the Mitochondria (EC 4.2.1.17), encoded by SLC25A20. PMID 14598172.
- (6Z,9Z,12Z,15Z)-octadecatetraenoylcarnitine [cytosol] → (6Z,9Z,12Z,15Z)-octadecatetraenoylcarnitine [mitochondria]. Transport into the Mitochondria (Carnitine) (EC 2.4.99.7), encoded by SLC25A20. Closed in the default model.
- (9Z,12Z,15Z,18Z,21Z)-tetracosapentaenoylcarnitine [cytosol] → (9Z,12Z,15Z,18Z,21Z)-tetracosapentaenoylcarnitine [mitochondria]. Transport into the Mitochondria (Carnitine), encoded by SLC25A20. Closed in the default model.
- CoA + (9Z,12Z,15Z,18Z,21Z)-tetracosapentaenoylcarnitine → L-carnitine + (9Z,12Z,15Z,18Z,21Z)-tetracosapentaenoyl-CoA in the mitochondria. Carnitine Transferase, encoded by CPT2. Closed in the default model.
- (6Z,9Z,12Z,15Z,18Z)-tetracosapentaenoylcarnitine [cytosol] → (6Z,9Z,12Z,15Z,18Z)-tetracosapentaenoylcarnitine [mitochondria]. Transport into the Mitochondria (Carnitine) (EC 3.6.1.15), encoded by SLC25A20. Closed in the default model.
- CoA + (6Z,9Z,12Z,15Z,18Z)-tetracosapentaenoylcarnitine → L-carnitine + (6Z,9Z,12Z,15Z,18Z)-tetracosapentaenoyl-CoA in the mitochondria. Carnitine Transferase, encoded by CPT2. Closed in the default model.
- (9Z,12Z,15Z,18Z)-tetracosatetraenoylcarnitine [cytosol] → (9Z,12Z,15Z,18Z)-tetracosatetraenoylcarnitine [mitochondria]. Transport into the Mitochondria (Carnitine), encoded by SLC25A20. Closed in the default model.
- CoA + (9Z,12Z,15Z,18Z)-tetracosatetraenoylcarnitine → L-carnitine + (9Z,12Z,15Z,18Z)-tetracosatetraenoyl-CoA in the mitochondria. Carnitine Transferase (EC 3.6.1.15), encoded by CPT2. Closed in the default model.
- (5Z,8Z,11Z,14Z,17Z)-eicosapentaenoylcarnitine [cytosol] → (5Z,8Z,11Z,14Z,17Z)-eicosapentaenoylcarnitine [mitochondria]. Transport into the Mitochondria (Carnitine) (EC 1.11.1.7), encoded by SLC25A20. Closed in the default model.
- tetradecenoylcarnitine(5) [cytosol] → tetradecenoylcarnitine(5) [mitochondria]. Transport into the Mitochondria (Carnitine) (EC 2.7.1.28), encoded by SLC25A20. Closed in the default model.
- L-carnitine + linoleoyl-CoA → CoA + linoleic-carnitine in the peroxisome. Palmitoyl Coenzyme A:L-Carnitine O-Palmitoyltransferase (EC 2.3.1.21), encoded by CPT1A and CPT2. PMID 1735445, 1988962, 2355017, 6361812, 7892212. Closed in the default model.
- ATP + CoA + palmitolate → AMP + PPi + (2E)-hexadecenoyl-CoA in the endoplasmic reticulum. Long-Chain-Fatty-Acid---Coa Ligase (EC 6.2.1.3), encoded by ACSL4 or ACSL3 or ACSBG2 or SLC27A2 or ACSL1 or ACSL6 or ACSL5. PMID 8584017.
- ATP + CoA + palmitolate → AMP + PPi + (2E)-hexadecenoyl-CoA in the cytosol. Long-Chain-Fatty-Acid---Coa Ligase (EC 6.2.1.3), encoded by ACSL4 or ACSL3 or ACSBG2 or SLC27A2 or ACSL1 or ACSL6 or ACSL5. PMID 8584017. Closed in the default model.
- ATP + CoA + 8 H+ + stearidonic acid → AMP + PPi + stearoyl-CoA in the endoplasmic reticulum. Long-Chain-Fatty-Acid---Coa Ligase (EC 6.2.1.3), encoded by ACSL4 or ACSL3 or ACSBG2 or SLC27A2 or ACSL1 or ACSL6 or ACSL5. PMID 8584017.
- ATP + CoA + linolenate → AMP + gamma-linolenoyl-CoA + PPi in the endoplasmic reticulum. Long-Chain-Fatty-Acid---Coa Ligase (EC 6.2.1.3), encoded by ACSL4 or ACSL3 or ACSBG2 or SLC27A2 or ACSL1 or ACSL6 or ACSL5. PMID 8584017. Closed in the default model.
- 3-oxooleoyl-CoA + CoA → acetyl-CoA + palmitoleoyl-CoA in the mitochondria. Long-Chain-Acyl Coenzyme A Dehydrogenase (EC 2.3.1.86), encoded by (HADHB and ACAA2) or (ACAA1 and HADHB).
- FAD + linoleoyl-CoA → FADH2 + trans,cis,cis-2,9,12-octadecatrienoyl-CoA in the peroxisome. RE1516X (EC 1.3.99.13), encoded by ACOX3 or ACOX1. PMID 10407780, 11356167, 8973539. Closed in the default model.
- cis,cis-palmito-7,10-dienoyl-CoA + FAD → FADH2 + trans,cis,cis-2,7,10-hexadecatrienoyl-CoA in the peroxisome. RE1517X (EC 1.3.99.13), encoded by ACOX3 or ACOX1. PMID 10407780, 11356167, 8973539. Closed in the default model.
- cis,cis-myristo-5,8-dienoyl-CoA + FAD ⇌ FADH2 + trans-2-cis,cis-5,8-tetradecatrienoyl-CoA in the peroxisome. RE1518X (EC 1.3.99.13), encoded by ACOX3 or ACOX1. PMID 10407780, 11356167, 8973539.
- ATP + CoA + palmitolate → AMP + palmitoleoyl-CoA + PPi in the mitochondria. Long-Chain-Fatty-Acid- Coenzyme A Ligase (EC 6.2.1.3), encoded by ACSL4 or ACSL3 or ACSL1 or ACSL6 or ACSL5. PMID 10479480, 9784915. Closed in the default model.
- FAD + palmitoleoyl-CoA → FADH2 + trans,cis-hexadeca-2,9-dienoyl-CoA in the peroxisome. RE2913X (EC 1.3.99.3), encoded by ACOX3 or ACOX1. PMID 1047780, 11135616, 8973539. Closed in the default model.
- (7Z)-tetradecenoyl-CoA + FAD → FADH2 + trans,cis-myristo-2,7-dienoyl-CoA in the peroxisome. RE2914X (EC 1.3.99.3), encoded by ACOX3 or ACOX1. PMID 1047780, 11135616, 8973539. Closed in the default model.
- cis,cis-myristo-5,8-dienoyl-CoA + O2 → H2O2 + trans-2-cis,cis-5,8-tetradecatrienoyl-CoA in the mitochondria. Acyl Coenzyme A Oxidase (EC 1.3.3.6), encoded by ACOX1. PMID 10407780, 7775433.
- trans-2-cis,cis-5,8-tetradecatrienoyl-CoA ⇌ (3E,5Z,8Z)-Tetradecatrienoyl Coenzyme A in the mitochondria. Dodecenoyl Coenzyme A Isomerase (EC 5.3.3.8), encoded by EHHADH or ECI1 or ECI2. PMID 10407780, 7775433.
- (3E,5Z,8Z)-Tetradecatrienoyl Coenzyme A ⇌ Trans-2-Cis,Cis-4,8-Tetradecatrienoyl Coenzyme A in the mitochondria. RE3000M (EC 2.3.1.16), encoded by ECH1. PMID 10407780, 7775433.
- H+ + NADPH + Trans-2-Cis,Cis-4,8-Tetradecatrienoyl Coenzyme A ⇌ NADP+ + Trans-3-Cis-8-Tetradecadienoyl Coenzyme A in the mitochondria. 2,4-Dienoyl Coenzyme A Reductase (NADPH) (EC 1.3.1.34), encoded by DECR1. PMID 10407780, 7775433.
- Trans-2-Cis-8-Tetradecadienoyl Coenzyme A ⇌ Trans-3-Cis-8-Tetradecadienoyl Coenzyme A in the mitochondria. Dodecenoyl Coenzyme A Isomerase (EC 5.3.3.8), encoded by EHHADH or ECI1 or ECI2. PMID 10407780, 7775433.
- H2O + Trans-2-Cis-8-Tetradecadienoyl Coenzyme A ⇌ (3S)-3-Hydroxy-Cis-8-Tetradecenoyl Coenzyme A in the mitochondria. Enoyl Coenzyme A Hydratase (EC 4.2.1.17), encoded by HADHA or EHHADH or ECHS1 or HADHB. PMID 10407780, 7775433.
- NAD+ + (3S)-3-Hydroxy-Cis-8-Tetradecenoyl Coenzyme A ⇌ H+ + NADH + 3-Oxo-Cis-8-Tetradecenoyl Coenzyme A in the mitochondria. 3-Hydroxyacyl Coenzyme A Dehydrogenase (EC 1.1.1.35), encoded by HSD17B10 or EHHADH or HSD17B4 or HADH. PMID 10407780, 7775433.
- ATP + CoA + phytanic acid ⇌ AMP + PPi + 3(S)-Phytanoyl Coenzyme A in the peroxisome. Phytanate- Coenzyme A Ligase (EC 6.2.1.24), encoded by SLC27A2. PMID 11356164.
- AKG + O2 + 3(S)-Phytanoyl Coenzyme A → CO2 + succinate + 3(S)-2-Hydroxyphytanoyl Coenzyme A in the peroxisome. Phytanoyl Coenzyme A Dioxygenase (EC 1.14.11.18), encoded by PHYH. PMID 8954107.
- 3(S)-2-Hydroxyphytanoyl Coenzyme A ⇌ 2(S)-pristanal + formyl-CoA in the peroxisome. RE3072X (EC 1.2.1.3), encoded by HACL1. PMID 10468558.
- 2(S)-pristanal + H2O + NAD+ ⇌ 2 H+ + NADH + pristanic acid in the peroxisome. Long-Chain-Aldehyde Dehydrogenase (EC 1.2.1.48), no gene assigned. PMID 11356164, 9662422.
- ATP + CoA + pristanic acid → (2S)-pristanoyl-CoA + AMP + PPi in the peroxisome. Long-Chain-Fatty-Acid- Coenzyme A Ligase (EC 6.2.1.3), encoded by ACSL4 or ACSL3 or SLC27A2 or ACSL1 or ACSL6 or ACSL5. PMID 11060359, 11356164. Closed in the default model.
- ATP + CoA + pristanic acid → AMP + PPi + Pristanoyl Coenzyme A in the peroxisome. Fatty Acid Activation (C15), Peroxisomal, encoded by SLC27A2. PMID 11591435, 10198260.
- 3 CoA + 3 H2O + 3 NAD+ + 2 O2 + Pristanoyl Coenzyme A → acetyl-CoA + 5 H+ + 2 H2O2 + 3 NADH + 2 propanoyl-CoA + 4,8-Dimethylnonanoyl Coenzyme A in the peroxisome. Peroxisomal Lumped Long Chain Fatty Acid Oxidation (EC 3.1.4.17), encoded by ACAA1 and ACOX3 and EHHADH and HSD17B4. PMID 11591435, 12814641, 15599942, 1679347, 7487879, 8188243.
- L-carnitine + 4,8-Dimethylnonanoyl Coenzyme A ⇌ CoA + 4,8-dimethylnonanoylcarnitine in the peroxisome. Carnitine Dimethyl Nonanoyl Transferase, Revsible, Peroxisomal (EC 2.3.1.7), encoded by CROT or CRAT. PMID 15464416, 7829107.
- H2O + Pristanoyl Coenzyme A → CoA + H+ + pristanic acid in the peroxisome. Peroxisomal Acyl Coenzyme A Thioesterase, encoded by ACOT2. PMID 10944470. Closed in the default model.
- CoA + H2O + NAD+ + O2 + Pristanoyl Coenzyme A → 4,8,12-trimethyltridecanoyl-CoA + H+ + H2O2 + NADH + propanoyl-CoA in the peroxisome. Fatty Acid Beta Oxidation (C15Br->C13Br), Peroxisomal, encoded by ACAA1 and ACOX3 and EHHADH and HSD17B4. PMID 11591435.
- 4,8,12-trimethyltridecanoyl-CoA + CoA + H2O + NAD+ + O2 → acetyl-CoA + H+ + H2O2 + NADH + 2,6,10-Trimethyl Undecanoyl Coenzyme A in the peroxisome. Fatty Acid Beta Oxidation (C13Br->C11Br), Peroxisomal, encoded by ACAA1 and ACOX3 and EHHADH and HSD17B4. PMID 11591435.
- CoA + H2O + NAD+ + O2 + 2,6,10-Trimethyl Undecanoyl Coenzyme A → H+ + H2O2 + NADH + propanoyl-CoA + 4,8-Dimethylnonanoyl Coenzyme A in the peroxisome. Fatty Acid Beta Oxidation (C11Br->C9Br), Peroxisomal, encoded by ACAA1 and ACOX3 and EHHADH and HSD17B4. PMID 11591435.
- (6Z,9Z,12Z,15Z)-octadecatetraenoyl-CoA + H+ + malonyl-CoA → CO2 + CoA + 3-keto-eicosa-8,11,14,17-all-cis-tetraenoyl-CoA in the endoplasmic reticulum. RE3110R (EC 3.3.2.9), encoded by ELOVL5 or ELOVL1 or ELOVL6 or ELOVL2. PMID 10970790.
- H+ + NADPH + 3-keto-eicosa-8,11,14,17-all-cis-tetraenoyl-CoA ⇌ NADP+ + 3(S)-hydroxy-all-cis-8,11,14,17-eicosatetraenoyl-CoA in the endoplasmic reticulum. RE3112R (EC 3.1.3.59), encoded by ELOVL1. PMID 10970790.
- 3(S)-hydroxy-all-cis-8,11,14,17-eicosatetraenoyl-CoA ⇌ H2O + eicosa-(2E,8Z,11Z,14Z,17Z)-pentaenoyl-CoA in the endoplasmic reticulum. RE3113R, encoded by ELOVL1. PMID 10970790.
- H+ + NADPH + eicosa-(2E,8Z,11Z,14Z,17Z)-pentaenoyl-CoA ⇌ (8Z,11Z,14Z,17Z)-eicosatetraenoyl-CoA + NADP+ in the endoplasmic reticulum. RE3106R, encoded by ELOVL1. PMID 10970790.
- (8Z,11Z,14Z,17Z)-eicosatetraenoyl-CoA + H+ + malonyl-CoA → CO2 + CoA + 3-oxo-docosa-10,13,16,19-all-cis-tetraenoyl-CoA in the endoplasmic reticulum. RE3170R, encoded by ELOVL5 or ELOVL1 or ELOVL6 or ELOVL2. PMID 10970790.
- H+ + NADPH + 3-oxo-docosa-10,13,16,19-all-cis-tetraenoyl-CoA ⇌ NADP+ + 3(S)-hydroxy-docosa-10,13,16,19-all-cis-tetraenoyl-CoA in the endoplasmic reticulum. RE3171R (EC 6.2.1.3), encoded by ELOVL1. PMID 10970790.
- 3(S)-hydroxy-docosa-10,13,16,19-all-cis-tetraenoyl-CoA ⇌ H2O + trans,cis,cis,cis,cis-2,10,13,16,19-docosapentaenoyl-CoA in the endoplasmic reticulum. RE3172R, encoded by ELOVL1. PMID 10970790.
- H+ + NADPH + trans,cis,cis,cis,cis-2,10,13,16,19-docosapentaenoyl-CoA ⇌ 10,13,16,19-docosatetraenoyl-CoA + NADP+ in the endoplasmic reticulum. RE3169R (EC 1.1.1.35), encoded by ELOVL1. PMID 10970790.
- 10,13,16,19-docosatetraenoyl-CoA + H+ + malonyl-CoA → CO2 + CoA + 3-oxo-tetracosa-12,15,18,21-all-cis-tetraenoyl-CoA in the endoplasmic reticulum. RE3174R, encoded by ELOVL5 or ELOVL1 or ELOVL6 or ELOVL2. PMID 10970790.
- H+ + NADPH + 3-oxo-tetracosa-12,15,18,21-all-cis-tetraenoyl-CoA ⇌ NADP+ + 3(S)-hydroxy-tetracosa-12,15,18,21-all-cis-tetraenoyl-CoA in the endoplasmic reticulum. RE3175R, encoded by ELOVL1. PMID 10970790.
- 3(S)-hydroxy-tetracosa-12,15,18,21-all-cis-tetraenoyl-CoA ⇌ H2O + trans,cis,cis,cis,cis-2,12,15,18,21-tetracosapentaenoyl-CoA in the endoplasmic reticulum. RE3176R, encoded by ELOVL1. PMID 10970790.